1950623.0 (lanl/friendlyNets), a genome-scale metabolic model of Bacteroidales bacterium UBA5342: subsystems with one or two reactions
The model file names no subsystems; reactions are grouped by the subsystem or pathway that their identifiers have in BiGG, VMH, KEGG or MetaCyc, so a group may be only a fragment of its pathway.

- H2O + Isochorismate → Pyruvate + 2,3-Dihydroxy-2,3-dihydrobenzoate in the cytosol. Isochorismate pyruvate-hydrolase (EC 3.3.2.1), encoded by MDA3822541.1 or MDA3821622.1.
Subsystem: Biosynthesis of siderophore group nonribosomal peptides

- Glycerol-3-phosphate + Ubiquinone-8 → Glycerone-phosphate + Ubiquinol-8 in the cytosol. sn-glycerol 3-phosphate:ubiquinone-8 oxidoreductase (EC 1.1.5.3, 1.1.99.5), encoded by MDA3821219.1.
- Glycerol-3-phosphate + 2-Demethylmenaquinone 8 → Glycerone-phosphate + 2-Demethylmenaquinol 8 in the cytosol. anaerobic glycerol-3-phosphate dehydrogenase (EC 1.1.5.3, 1.1.99.5), encoded by MDA3821219.1.
Subsystem: glycerol-3-phosphate to cytochrome bo oxidase electron transfer

- D-Arabinose5-phosphate ⇌ D-Ribulose5-phosphate in the cytosol. D-arabinose-5-phosphate aldose-ketose-isomerase (EC 5.3.1.13), encoded by MDA3822542.1 or MDA3822059.1 or MDA3822387.1.
Subsystem: superpathway of (Kdo)2-lipid A biosynthesis

- D-Arabinose ⇌ D-Ribulose in the cytosol. D-arabinose aldose-ketose-isomerase (EC 5.3.1.3), encoded by MDA3822173.1.
Subsystem: D-arabinose degradation II

- ATP + Acetate ⇌ Acetylphosphate + ADP in the cytosol. ATP:acetate phosphotransferase (EC 2.7.2.1, 2.7.2.15), encoded by MDA3821058.1.
- Phosphate + Acetyl-CoA ⇌ CoA + Acetylphosphate in the cytosol. acetyl-CoA:phosphate acetyltransferase (EC 2.3.1.8), encoded by MDA3822096.1 or MDA3821059.1.
Subsystem: Taurine and hypotaurine metabolism

- 2-Deoxy-D-gluconate + NAD ⇌ 3-Dehydro-2-deoxy-D-gluconate + NADH + H+ in the cytosol. 2-deoxy-D-gluconate 3-dehydrogenase (EC 1.1.1.125), encoded by MDA3824285.1.
- 2-Deoxy-D-glucose 6-phosphate + H2O → 2-Deoxy-D-glucose + Phosphate + H+ in the cytosol. 2-Deoxy-D-glucose 6-phosphate phosphohydrolase (EC 3.1.3.68), encoded by MDA3823917.1.
Subsystem: 2-deoxy-D-glucose 6-phosphate degradation

- L-3-Cyanoalanine + L-Glutamate ⇌ gamma-Glutamyl-beta-cyanoalanine + H2O in the cytosol. (5-Glutamyl)-peptide:amino-acid 5-glutamyltransferase (EC 2.3.2.2), encoded by MDA3821278.1.
Subsystem: Cyanoamino acid metabolism

- APS + FADH2 → FAD + AMP + 2 H+ + Sulfite in the cytosol. AMP,sulfite:acceptor oxidoreductase (adenosine-5'-phosphosulfate-forming) (EC 1.8.99.2), encoded by MDA3822062.1.
- 3-phosphoadenylylsulfate + trdrd → Adenosine 3-5-bisphosphate + H+ + Sulfite + trdox in the cytosol. adenosine 3',5'-bisphosphate,sulfite:oxidized-thioredoxin oxidoreductase (3'-phosphoadenosine-5'-phosphosulfate -forming) (EC 1.8.4.8), encoded by MDA3822921.1.
Subsystem: Sulfur metabolism

- L-Aspartate4-semialdehyde + Pyruvate → Dihydrodipicolinate + 2 H2O + H+ in the cytosol. L-Aspartate-4-semialdehyde hydro-lyase (adding pyruvate and cyclizing) (EC 4.2.1.52), encoded by MDA3823982.1.
Subsystem: L-lysine biosynthesis I

- Glycerol [cytosol] ⇌ Glycerol [extracellular space]. glycerol transport in/out via diffusion reversible, encoded by MDA3821916.1.
Subsystem: glycerol degradation I

- GLCN + NADP ⇌ 5-Dehydrogluconate + NADPH + H+ in the cytosol. D-Gluconate:NADP+ 5-oxidoreductase (EC 1.1.1.69), encoded by MDA3823771.1.
Subsystem: L-idonate degradation

- O2 + H2O2 → 2 O2- + 2 H+ in the cytosol. Superoxide:superoxide oxidoreductase (EC 1.15.1.1), encoded by MDA3823920.1.
Subsystem: superoxide radicals degradation

- Choline sulfate + H2O → Choline + Sulfate + H+ in the cytosol. Choline sulfate sulfohydrolase (EC 3.1.6.6), encoded by MDA3823886.1 or MDA3821777.1 or MDA3824120.1.
Subsystem: choline-O-sulfate degradation

- kdo2-lipid a + 3 H+ + ADP-L-glycero-D-manno-heptose → ADP + heptosyl-kdo2-lipidA in the cytosol. heptosyltransferase I (LPS core synthesis) (EC 2.4.-.-), no gene assigned.
- ADP-L-glycero-D-manno-heptose + heptosyl-kdo2-lipidA ⇌ heptosyl-heptosyl-kdo2-lipidA + ADP in the cytosol. heptosyltransferase II (LPS core synthesis) (EC 2.-.-.-), encoded by MDA3822397.1.
Subsystem: Lipid A-core biosynthesis (E. coli K-12)

- ADP [cytosol] + Phosphate [cytosol] + 4 H+ [extracellular space] ⇌ H2O [cytosol] + ATP [cytosol] + 3 H+ [cytosol]. F(1)-ATPase (EC 3.6.3.14, 7.1.2.2), encoded by MDA3821773.1 or (MDA3821502.1 and (MDA3821872.1 or MDA3822400.1 or MDA3824092.1) and (MDA3821871.1 or MDA3824093.1 or MDA3821500.1) and (MDA3821873.1 or MDA3822399.1) and MDA3821501.1) or MDA3821775.1 or MDA3821774.1.
- ADP [cytosol] + Phosphate [cytosol] + 4 H+ [extracellular space] → H2O [cytosol] + ATP [cytosol] + 3 H+ [cytosol]. coupling factors (F0, F1 and CF1) (EC 3.6.3.14, 7.1.2.2), no gene assigned.
Subsystem: ATP biosynthesis

- H+ + Fumarate + Acetoacetate ⇌ Fumarylacetoacetate + H2O in the cytosol. 4-fumarylacetoacetate fumarylhydrolase (EC 3.7.1.2), encoded by MDA3821479.1.
Subsystem: Tyrosine metabolism

- L-Alanine ⇌ D-Alanine in the cytosol. alanine racemase (EC 5.1.1.1), encoded by MDA3821612.1 or MDA3822916.1 or MDA3823062.1.
- ATP + 2 D-Alanine → ADP + Phosphate + H+ + Ala-Ala in the cytosol. D-AlanineD-Alanine ligase (ADP-forming) (EC 6.3.2.4), encoded by MDA3823264.1.
Subsystem: D-Alanine metabolism

- D-Lactate + Ubiquinone-8 → Pyruvate + Ubiquinol-8 in the cytosol. D-lactate dehydrogenase (EC 1.1.-.-, 1.1.2.4, 1.1.5.-), encoded by MDA3821130.1.
Subsystem: superpathway of methylglyoxal degradation

- NADH + H+ + Ubiquinone-8 → NAD + Ubiquinol-8 in the cytosol. dihydronicotinamide adenine dinucleotide-coenzyme Q reductase (EC 1.6.5.2, 1.6.5.3, 1.6.5.9), encoded by MDA3823234.1.
- Succinate + Ubiquinone-8 ⇌ Fumarate + Ubiquinol-8 in the cytosol. fumarate reductase complex (i.e. FRD, involved in anaerobic respiration, repressed in aerobic respiration) (EC 1.3.5.1, 1.3.99.1), encoded by MDA3822668.1 or MDA3822666.1 or MDA3822667.1.
Subsystem: aerobic respiration I (cytochrome c)

- psicoselysine ⇌ fructoselysine in the cytosol. fructoselysine 3-epimerase (EC 5.1.3.41), encoded by MDA3823071.1.
Subsystem: fructoselysine and psicoselysine degradation

- Succinyl-CoA + Acetoacetate ⇌ Succinate + Acetoacetyl-CoA in the cytosol. succinyl-CoA:acetoacetate CoA-transferase (EC 2.8.3.5), encoded by MDA3821766.1 and MDA3821767.1.
- Acetyl-CoA + Acetoacetate → HMG-CoA in the cytosol. (S)-3-hydroxy-3-methylglutaryl-CoA acetoacetate-lyase (acetyl-CoA-forming) (EC 4.1.3.4), no gene assigned.
Subsystem: Synthesis and degradation of ketone bodies

- Selenide + H2O + ATP → Selenophosphate + Phosphate + AMP + 2 H+ in the cytosol. ATP:selenide, water phosphotransferase (EC 2.7.9.3), encoded by MDA3824139.1.
Subsystem: Selenocompound metabolism

- H2O + Pyruvate + Ubiquinone-8 → CO2 + Acetate + Ubiquinol-8 in the cytosol. pyruvic (cytochrome b1) dehydrogenase (EC 1.2.2.2, 1.2.5.1), encoded by MDA3823910.1.
Subsystem: pyruvate to cytochrome bo oxidase electron transfer

- ATP + CoA + ocdca → PPi + AMP + H+ + strcoa in the cytosol. acyl-coenzyme A ligase (EC 6.2.1.3), encoded by MDA3822228.1 or MDA3822925.1 or MDA3821412.1.
- ATP + CoA + Myristic acid → PPi + AMP + H+ + Myristoyl-CoA in the cytosol. acyl-coenzyme A ligase (EC 6.2.1.3), encoded by MDA3822228.1 or MDA3822925.1 or MDA3821412.1.
Subsystem: long-chain fatty acid activation

- 2-Oxepanone + H2O ⇌ 6-Hydroxyhexanoate + H+ in the cytosol. epsilon-Caprolactone lactonohydrolase (EC 3.1.1.-, 3.1.1.17), encoded by MDA3822321.1.
Subsystem: Caprolactam degradation

- UDP-glucose + D-glucose-6-phosphate ⇌ UDP + Trehalose 6-phosphate in the cytosol. UDPglucose:D-glucose-6-phosphate 1-alpha-D-glucosyltransferase (EC 2.4.1.15), encoded by MDA3824172.1.
Subsystem: trehalose biosynthesis I

- D-Glutamate + UDP-N-acetylmuramoyl-L-alanine + ATP → ADP + Phosphate + H+ + UDP-N-acetylmuramoyl-L-alanyl-D-glutamate in the cytosol. UDP-N-acetylmuramoyl-L-alanine:D-glutamate ligase(ADP-forming) (EC 6.3.2.9), encoded by MDA3823563.1.
Subsystem: D-Glutamine and D-glutamate metabolism

- beta-Alanine + NADH + 2 H+ ⇌ 3-Aminopropanal + H2O + NAD in the cytosol. 3-aminopropanal:NAD+ oxidoreductase (EC 1.2.1.-, 1.2.1.19, 1.2.1.3), encoded by MDA3824290.1.
Subsystem: beta-Alanine metabolism

- 4-Nitrophenyl phosphate + H2O → PNP + Phosphate in the cytosol. 4-Nitrophenyl phosphate phosphohydrolase (EC 3.1.3.1, 3.1.3.2, 3.1.3.41), encoded by MDA3821247.1 or MDA3823014.1.
Subsystem: Aminobenzoate degradation

- S-Dihydroorotate + Ubiquinone-8 → Orotate + Ubiquinol-8 in the cytosol. (S)-dihydroorotate:quinone oxidoreductase (EC 1.3.3.1, 1.3.5.2), encoded by MDA3823057.1.
Subsystem: superpathway of histidine, purine, and pyrimidine biosynthesis

- L-alanine-D-glutamate ⇌ L-alanine-L-glutamate in the cytosol. L-alanyl-gamma-glutamate epimerase (EC 5.1.1.-, 5.1.1.20), encoded by MDA3824279.1.
Subsystem: muropeptide degradation

- ATP + Sedoheptulose7-phosphate → ADP + H+ + Sedoheptulose 1,7-bisphosphate in the cytosol. ATP:Sedoheptulose 7-phosphate 1-phosphotransferase (EC 2.7.1.11), encoded by MDA3823722.1 or MDA3821417.1 or MDA3822058.1.
Subsystem: sedoheptulose bisphosphate bypass

- dTDP-4-amino-4,6-dideoxy-D-galactose + 2-Oxoglutarate ⇌ L-Glutamate + dTDP-4-oxo-6-deoxy-D-glucose in the cytosol. dTDP-4-amino-4,6-dideoxy-D-galactose:2-oxoglutarate aminotransferase (EC 2.6.1.-, 2.6.1.33, 2.6.1.59), encoded by MDA3823486.1.
Subsystem: enterobacterial common antigen biosynthesis

- (CH3)3N + MttC-Proteins + H+ ⇌ (CH3)2NH + Methylated-MttC-Proteins in the cytosol. trimethylamine-corrinoid protein Co-methyltransferase (EC 2.1.1.250), encoded by MDA3823141.1.
Subsystem: methanogenesis from trimethylamine

- (2R,5Z)-4-methyl-5-[2-(phosphonatooxy)ethylidene]-2,5-dihydro-1,3-thiazole-2-carboxylate + 2 H+ + 4-Amino-2-methyl-5-diphosphomethylpyrimidine → CO2 + PPi + Thiamine phosphate in the cytosol. thiamin phosphate synthase (EC 2.5.1.3), encoded by MDA3823989.1 or MDA3823991.1.
Subsystem: thiamine diphosphate biosynthesis I (E. coli)

- C-terminal Gly-Gly residue + 2 H2O + H+ + (2R,5Z)-4-methyl-5-[2-(phosphonatooxy)ethylidene]-2,5-dihydro-1,3-thiazole-2-carboxylate → 1-deoxy-D-xylulose5-phosphate + Iminoglycine + C-terminal Gly-NH-CH(2)-C(O)SH residue in the cytosol. thiazole synthase (EC 2.8.1.10), encoded by MDA3823988.1.
Subsystem: thiazole biosynthesis II (aerobic bacteria)

- NAD + CoA + Pyruvate → NADH + CO2 + Acetyl-CoA in the cytosol. pyruvate:NAD+ 2-oxidoreductase (CoA-acetylating) (EC 1.2.1.-, 1.2.1.M10, 1.2.4.1), encoded by MDA3822126.1.
Subsystem: pyruvate fermentation to acetate and lactate I

- Oxidized-flavodoxins + H2O + 1-Hydroxy-2-methyl-2-butenyl 4-diphosphate ⇌ Reduced-flavodoxins + 2 H+ + 2-C-methyl-D-erythritol2-4-cyclodiphosphate in the cytosol. rxn43581_c0 (EC 1.17.7.3), encoded by MDA3822895.1.
Subsystem: methylerythritol phosphate pathway I

- UDP-2-acetamido-2,6-dideoxy-beta-L-talose ⇌ UDP-2-acetamido-2,6-dideoxy-L-galactose(2-) in the cytosol. UDP-2-acetamido-2,6-dideoxy-beta-L-talose 2-epimerase (EC 5.1.3.28), encoded by MDA3824088.1.
Subsystem: UDP-N-acetyl-beta-L-fucosamine biosynthesis

- Gcv-H + Octanoyl-ACP ⇌ N(6)-octanoyl-L-lysine residue + H+ + ACP in the cytosol. octanoyl:GcvH transferase (EC 2.3.1.181), encoded by MDA3823060.1.
Subsystem: lipoate biosynthesis and incorporation III (Bacillus)

- Phosphate + Maltotetraose → Glucose-1-phosphate + Amylotriose in the cytosol. maltodextrin phosphorylase (EC 2.4.1.1), encoded by MDA3824313.1 or MDA3822625.1 or MDA3823230.1.
Subsystem: glycogen degradation I

- Carbamate + 2 H+ → CO2 + NH3 in the cytosol. carbamate hydro-lyase (EC 3.5.1.110, 4.2.1.104), no gene assigned.
Subsystem: Nitrogen metabolism

- 2-Amino-3-carboxymuconate semialdehyde → H2O + Quinolinate in the cytosol. rxn02989, no gene assigned.
Subsystem: Tryptophan metabolism

- H2O2 + 2-Oxo-6-aminocaproate → 5-Aminopentanoate + H2O + CO2 in the cytosol. RXN-8243, no gene assigned.
Subsystem: L-lysine degradation VII

- Isopentenyldiphosphate + Farnesyldiphosphate → trans,trans,cis-Geranylgeranyl diphosphate + PPi + H+ in the cytosol. Farnesyl diphosphate:Isopentenyl diphosphate farnesyl cistransferase (EC 2.5.1.-), no gene assigned.
Subsystem: rubber biosynthesis

- 8-Amino-7-oxononanoate + S-Adenosyl-L-methionine → 7-8-Diaminononanoate + S-Adenosyl-4-methylthio-2-oxobutanoate in the cytosol. S-Adenosyl-L-methionine:8-amino-7-oxononanoate aminotransferase (EC 2.6.1.62), no gene assigned.
- ATP + CO2 + 7-8-Diaminononanoate → ADP + Phosphate + 3 H+ + Dethiobiotin in the cytosol. 7,8-Diaminononanoate:carbon-dioxide cyclo-ligase (EC 6.3.3.3), no gene assigned.
Subsystem: Biotin metabolism

- L-Glutamine + ribose-5-phosphate + Glyceraldehyde3-phosphate → 3 H2O + Phosphate + Pyridoxal phosphate + L-Glutamate + H+ in the cytosol. pyridoxal 5'-phosphate synthase (glutamine hydrolyzing) (EC 4.3.3.6), no gene assigned.
Subsystem: pyridoxal 5'-phosphate biosynthesis II

- ATP + L-Glutamate + UDP-N-acetylmuramoyl-L-alanine → UDP-N-acetyl-alpha-D-muramoyl-L-alanyl-L-glutamate + ADP + Phosphate + H+ in the cytosol. rxn47267_c0 (EC 6.3.2.aa), no gene assigned.
- H2O + ATP + UDP-N-acetyl-alpha-D-muramoyl-L-alanyl-L-glutamate → PPi + AMP + 2 H+ + UDP-N-acetylmuramoyl-L-alanyl-D-glutamate in the cytosol. rxn41387_c0 (EC 5.1.1.e), no gene assigned.
Subsystem: UDP-N-acetylmuramoyl-pentapeptide biosynthesis III (meso-diaminopimelate containing)

- H2O + N-Formimino-L-glutamate → N-formyl-L-glutamate + NH3 in the cytosol. N-formimidoyl-L-glutamate iminohydrolase (EC 3.5.3.13), no gene assigned.
- H2O + N-formyl-L-glutamate → L-Glutamate + Formate in the cytosol. beta-citryl-L-glutamate hydrolase (EC 3.5.1.68), no gene assigned.
Subsystem: L-histidine degradation II

- Phosphate + Oxaloacetate → Phosphoenolpyruvate + H2CO3 in the cytosol. phosphate:oxaloacetate carboxy-lyase (phosphorylating) (EC 4.1.1.31), no gene assigned.
Subsystem: mixed acid fermentation